P3_A12 (Mvgnu/glyclact): Citric Acid Cycle
Organism: an organism or community that the file does not name
6 reactions and 6 genes.
The model file names no subsystems; reactions are grouped by the subsystem or pathway that their identifiers have in BiGG, VMH, KEGG or MetaCyc, so a group may be only a fragment of its pathway.

- L-Malate + NAD+ <-> H+ + NADH + Oxaloacetate in the cytosol. Malate dehydrogenase (EC 1.1.1.299, 1.1.1.37), encoded by GMKJHAEL_00036.
- Acetyl-CoA + H2O + Oxaloacetate -> Citrate + CoA + H+ in the cytosol. Citrate synthase (EC 2.3.3.1, 2.3.3.16, 2.3.3.3), encoded by GMKJHAEL_01958.
- Citrate <-> Isocitrate in the cytosol. Aconitate hydratase (EC 4.2.1.3), encoded by GMKJHAEL_01959.
- Isocitrate + NADP+ <-> 2-Oxoglutarate + CO2 + NADPH in the cytosol. Isocitrate dehydrogenase (NADP) (EC 1.1.1.42), encoded by GMKJHAEL_01960.
- FADH2 + Fumarate -> FAD + Succinate in the cytosol. Succinate dehydrogenase (EC 1.3.5.1), encoded by GMKJHAEL_00110 or GMKJHAEL_00229.
- ATP + CoA + Succinate <-> ADP + Phosphate + Succinyl-CoA in the cytosol. Succinyl-CoA synthetase (ADP-forming) (EC 6.2.1.5), no gene assigned.

Genes: GMKJHAEL_01959, GMKJHAEL_01958, GMKJHAEL_01960, GMKJHAEL_00036, GMKJHAEL_00110, GMKJHAEL_00229